Path2Models BMID000000141946: Histidine metabolism
Organism: Spirochaeta caldaria (strain ATCC 51460 / DSM 7334 / H1)
11 reactions and 19 genes.
The model assigns no subsystems; reactions are grouped by the KEGG pathway of their KEGG reaction, so a group may be only a fragment of its pathway. Arrows are two-way because the pipeline did not curate directions.

1. 1-(5-phospho-D-ribosyl)-ATP:diphosphate phospho-alpha-D-ribosyl-transferase, EC 2.4.2.17
   ATP + 5-phosphoribosyl diphosphate ⇌ diphosphate(3-) + 1-(5-phospho-D-ribosyl)-ATP  (intracellular)
   Genes: Spica_2432 or MetaCyc_GHIK_2489_MONOMER
   KEGG R01071

2. Phosphoribosyl-ATP pyrophosphohydrolase, EC 3.6.1.31
   H(+) + diphosphate(3-) + 1-(5-phosphoribosyl)-5'-AMP ⇌ 1-(5-phospho-D-ribosyl)-ATP + H2O  (intracellular)
   Genes: MetaCyc_GHIK_2493_MONOMER
   KEGG R04035

3. 5-Amino-2-oxopentanoate:2-oxoglutarate aminotransferase, EC 2.6.1.9
   3-(imidazol-4-yl)-2-oxopropyl phosphate(2-) + L-glutamate ⇌ L-histidinol phosphate(1-) + 2-oxoglutarate  (intracellular)
   Genes: Spica_2437 or MetaCyc_GHIK_2494_MONOMER
   KEGG R03243

4. L-Histidinol-phosphate phosphohydrolase, EC 3.1.3.15
   L-histidinol(1+) + phosphate ⇌ L-histidinol phosphate(1-) + H2O  (intracellular)
   Genes: Spica_2372 or MetaCyc_GHIK_2429_MONOMER
   KEGG R03013

5. D-erythro-1-(Imidazol-4-yl)glycerol 3-phosphate hydro-lyase, EC 4.2.1.19
   3-(imidazol-4-yl)-2-oxopropyl phosphate(2-) + H2O ⇌ D-erythro-1-(imidazol-4-yl)glycerol 3-phosphate(2-)  (intracellular)
   Genes: Spica_2433 or MetaCyc_GHIK_2490_MONOMER
   KEGG R03457

6. R04558, EC 2.4.2.-, 4.1.3.-
   H(+) + D-erythro-1-(imidazol-4-yl)glycerol 3-phosphate(2-) + 5-amino-1-(5-phospho-D-ribosyl)imidazole-4-carboxamide(2-) + L-glutamate ⇌ 5-[(5-phospho-1-deoxy-D-ribulos-1-ylimino)methylamino]-1-(5-phospho-D-ribosyl)imidazole-4-carboxamide + L-glutamine zwitterion  (intracellular)
   Genes: Spica_0523 or Spica_2435 or Spica_0522 or Spica_2434 or MetaCyc_GHIK_542_MONOMER or MetaCyc_GHIK_2491_MONOMER
   KEGG R04558

7. N-(5'-Phospho-D-ribosylformimino)-5-amino-1- (5''-phospho-D-ribosyl)-4-imidazolecarboxamide ketol-isomerase, EC 5.3.1.16
   1-(5-phospho-D-ribosyl)-5-[(5-phospho-D-ribosylamino)methylideneamino]imidazole-4-carboxamide(4-) ⇌ 5-[(5-phospho-1-deoxy-D-ribulos-1-ylimino)methylamino]-1-(5-phospho-D-ribosyl)imidazole-4-carboxamide  (intracellular)
   Genes: MetaCyc_GHIK_2492_MONOMER or MetaCyc_GHIK_2493_MONOMER
   KEGG R04640

8. 1-(5-phospho-D-ribosyl)-AMP 1,6-hydrolase, EC 3.5.4.19
   1-(5-phospho-D-ribosyl)-5-[(5-phospho-D-ribosylamino)methylideneamino]imidazole-4-carboxamide(4-) ⇌ 1-(5-phosphoribosyl)-5'-AMP + H2O  (intracellular)
   Genes: MetaCyc_GHIK_2493_MONOMER
   KEGG R04037

9. L-histidinal:NAD+ oxidoreductase, EC 1.1.1.23
   H2O + L-histidinal + NAD(+) ⇌ 2 H(+) + NADH(2-) + L-histidine zwitterion  (intracellular)
   Genes: Spica_2438 or MetaCyc_GHIK_2495_MONOMER
   KEGG R01163

10. L-Histidinol:NAD+ oxidoreductase, EC 1.1.1.23
   H(+) + NADH(2-) + L-histidinal ⇌ L-histidinol(1+) + NAD(+)  (intracellular)
   Genes: Spica_2438 or MetaCyc_GHIK_2495_MONOMER
   KEGG R03012

11. Imidazole acetaldehyde:NAD+ oxidoreductase, EC 1.2.1.3
   2 H(+) + NADH(2-) + imidazole-4-acetate ⇌ imidazole-4-acetaldehyde + H2O + NAD(+)  (intracellular)
   Genes: MetaCyc_GHIK_2586_MONOMER
   KEGG R04065

Genes: Spica_2432, MetaCyc_GHIK_2489_MONOMER, Spica_2438, MetaCyc_GHIK_2495_MONOMER, Spica_2372, MetaCyc_GHIK_2429_MONOMER, Spica_2437, MetaCyc_GHIK_2494_MONOMER, Spica_2433, MetaCyc_GHIK_2490_MONOMER, Spica_0523, Spica_2435, Spica_0522, Spica_2434, MetaCyc_GHIK_542_MONOMER, MetaCyc_GHIK_2491_MONOMER, MetaCyc_GHIK_2493_MONOMER, MetaCyc_GHIK_2586_MONOMER, MetaCyc_GHIK_2492_MONOMER